AGORA2 Staphylococcus epidermidis 14 1 R1 SE: Vitamin B2 metabolism
Organism: Staphylococcus epidermidis 14 1 R1 SE
11 reactions and 13 genes.

- D-ribulose 5-phosphate(2-) -> 3,4-dihydroxy-2-butanone 4-phosphate + Formate + H+ in the cytosol. 3,4-Dihydroxy-2-butanone-4-phosphate synthase (EC 4.1.99.12), encoded by 1000590.6.205_6.peg.
- 4-(1-D-Ribitylamino)-5-aminouracil + 3,4-dihydroxy-2-butanone 4-phosphate -> 6,7-Dimethyl-8-(1-D-ribityl)lumazine + 2 H2O + phosphate in the cytosol. riboflavin synthase (EC 2.5.1.9), encoded by 1000590.6.204_8.peg.
- 2 6,7-Dimethyl-8-(1-D-ribityl)lumazine -> 4-(1-D-Ribitylamino)-5-aminouracil + Riboflavin in the cytosol. riboflavin synthase (EC 2.5.1.9), encoded by 1000590.6.206_10.peg.
- ATP + Riboflavin -> ADP + FMN + H+ in the cytosol. Riboflavin Kinase (EC 2.7.1.26), encoded by 1000590.6.2012_17_19.peg.
- ATP + FMN + H+ -> FAD + Diphosphate in the cytosol. FMN Adenylyltransferase (EC 2.7.7.2), encoded by 1000590.6.2012_17_19.peg.
- 2,5-Diamino-6-(ribosylamino)-4-(3H)-pyrimidinone 5-phosphate + H2O + H+ -> 5-Amino-6-(5-phosphoribosylamino)uracil + Ammonium in the cytosol. diaminohydroxyphosphoribosylaminopryrimidine deaminase (25drapp) (EC 3.5.4.26), encoded by 1000590.6.207_2_5.peg.
- 5-Amino-6-(5-phosphoribosylamino)uracil + H+ + NADPH -> 5-Amino-6-(5-phosphoribitylamino)uracil + NADP+ in the cytosol. 5-amino-6-(5-phosphoribosylamino)uracil reductase (EC 1.1.1.193), encoded by 1000590.6.207_2_5.peg.
- 4 Fe2+ + 4 H+ + O2 -> 4 Fe3+ + 2 H2O in the cytosol. Ferroxidase (EC 1.16.3.1), encoded by HMPREF9956_RS09480.
- GTP + 3 H2O -> 2,5-Diamino-6-hydroxy-4-(5-phosphoribosylamino)-pyrimidine + Formate + 2 H+ + Diphosphate in the cytosol. GTP cyclohydrolase II (EC 3.5.4.25), encoded by 1000590.6.205_6.peg.
- 2,5-Diamino-6-hydroxy-4-(5-phosphoribosylamino)-pyrimidine + H2O + H+ -> 5-Amino-6-(5-phosphoribosylamino)uracil + Ammonium in the cytosol. diaminohydroxyphosphoribosylaminopyrimidine deaminase (EC 3.5.4.26), encoded by HMPREF9956_RS00955 and HMPREF9956_RS00955.
- ATP + GTP -> AMP + Guanosine 3-diphosphate 5-triphosphate + H+ in the cytosol. GTP diphosphokinase (EC 2.7.6.5), encoded by HMPREF9956_RS02635 or (EQW00_RS06100 or HMPREF9956_RS02435 or HMPREF9956_RS02110 or EQW00_RS02425 or WP_002457168.1).